One subsystem of Path2Models BMID000000142160, a genome-scale metabolic model of Clostridium difficile BI1: 2 reactions and 7 genes.
The model assigns no subsystems; reactions are grouped by the KEGG pathway of their KEGG reaction, so a group may be only a fragment of its pathway. Arrows are two-way because the pipeline did not curate directions.

reaction | equation | compartment | EC | gene rule | PMID
L-tyrosine:2-oxoglutarate aminotransferase | 2-oxoglutarate + L-tyrosine zwitterion <=> 3-(4-hydroxyphenyl)pyruvate + L-glutamate | intracellular | 2.6.1.1, 2.6.1.5, 2.6.1.57, 2.6.1.9 | CDBI1_00605 or CDBI1_06150 or CDBI1_13825 or CDBI1_07270 or CDBI1_10685 or CDBI1_11520 | -
Prephenate:NAD+ oxidoreductase(decarboxylating) | prephenate + NAD(+) <=> NADH(2-) + CO(2) + 3-(4-hydroxyphenyl)pyruvate | intracellular | 1.3.1.12, 1.3.1.43, 1.3.1.52 | CDBI1_09095 | -

Subsystem: Novobiocin biosynthesis